One subsystem of RECON1 (escher/escher.github.io), a genome-scale metabolic model of Homo sapiens: 3 reactions and 3 genes.
The model file names no subsystems; reactions are grouped by the subsystem or pathway that their identifiers have in BiGG, VMH, KEGG or MetaCyc, so a group may be only a fragment of its pathway.

1. D-Alanine transport to perixosome
   D-Alanine [cytosol] => D-Alanine [peroxisome]

2. D-Alanine Oxidase (x), EC 1.4.3.19, 1.4.3.3
   D-Alanine + H2O + O2 => Ammonium + Hydrogen peroxide + Pyruvate  (peroxisome)
   Genes: DAO

3. pyruvate peroxisomal transport via proton symport
   Pyruvate [cytosol] + h(c) [cytosol] <=> Pyruvate [peroxisome] + H+ [peroxisome]
   Genes: SLC16A1 or SLC16A7

Subsystem: D-Alanine metabolism